Metabolism of xenobiotics by cytochrome P450 in Enterococcus durans
Subsystem of 53345.74 (emmamglass/PATHGENN), a genome-scale metabolic model of Enterococcus durans. It holds 21 reactions and 6 genes.
The model file names no subsystems; reactions are grouped by the subsystem or pathway that their identifiers have in BiGG, VMH, KEGG or MetaCyc, so a group may be only a fragment of its pathway.
The model names genes by KEGG entries, such as lros:LROSL1_0248. These are probably homologs, not this organism's own genes.

1. Trichloroethanol:NAD+ oxidoreductase (rxn32682_c), EC 1.1.1.1
   Chloral hydrate + NADH + H+ ⇌ Trichloroethanol + H2O + NAD  (cytosol)
   Genes: lros:LROSL1_0248 or efc:EFAU004_00331 or reh:H16_B1699 or esi:Exig_1536

2. glutathione-S-transferase (rxn16246_c), EC 2.5.1.18
   2,3-Epoxyaflatoxin B1 + GSH ⇌ Aflatoxin B1exo-8,9-epoxide-GSH  (cytosol)
   Genes: sar:SAR0971

3. 1,1-Dichloroethylene-Epoxide:Glutathione S-(Chloroepoxyethyl)Transferase [2-(S-Glutathionyl)Acetyl-Chloride-Forming] (rxn04895_c), EC 2.5.1.18
   2,2-Dichlorooxirane + GSH ⇌ 2-(S-Glutathionyl)acetyl chloride + Cl- + H+  (cytosol)
   Genes: sar:SAR0971

4. Trichloroethene:Glutathione S-(1,2-Dichlorovinyl)Transferase (rxn04903_c), EC 2.5.1.18
   TCE + GSH ⇌ DCVG + H+ + Cl-  (cytosol)
   Genes: sar:SAR0971

5. 2-(S-Glutathionyl)Acetyl-Chloride:Glutathione 2-(S-Glutathionyl)Acetyltransferase (rxn07181_c), EC 2.5.1.18
   GSH + 2-(S-Glutathionyl)acetyl chloride ⇌ 2-(S-Glutathionyl)acetyl glutathione + H+ + Cl-  (cytosol)
   Genes: sar:SAR0971

6. Chloroacetyl-Chloride:Glutathione S-Chloroacetyltransferase (rxn04896_c), EC 2.5.1.18
   Chloroacetyl chloride + GSH ⇌ S-(2-Chloroacetyl)glutathione + H+ + Cl-  (cytosol)
   Genes: sar:SAR0971

7. 1-Nitro-5-Hydroxy-6-Glutathionyl-5,6-Dihydronaphthalene Glutathione-Lyase (Epoxide-Forming) (rxn04832_c), EC 2.5.1.18
   1-Nitronaphthalene-5,6-oxide + GSH ⇌ 1-Nitro-5-hydroxy-6-glutathionyl-5,6-dihydronaphthalene  (cytosol)
   Genes: sar:SAR0971

8. 1-Nitro-7-Hydroxy-8-Glutathionyl-7,8-Dihydronaphthalene Glutathione-Lyase (Epoxide-Forming) (rxn04830_c), EC 2.5.1.18
   1-Nitronaphthalene-7,8-oxide + GSH ⇌ 1-Nitro-7-hydroxy-8-glutathionyl-7,8-dihydronaphthalene  (cytosol)
   Genes: sar:SAR0971

9. 2,3-Dihydro-2-S-Glutathionyl-3-Hydroxy Bromobenzene Glutathione-Lyase (Epoxide-Forming) (rxn04873_c), EC 2.5.1.18
   Bromobenzene-2,3-oxide + GSH ⇌ 2,3-Dihydro-2-S-glutathionyl-3-hydroxy bromobenzene  (cytosol)
   Genes: sar:SAR0971

10. 7,8-dihydro-7-hydroxy-8-S-glutathionyl-benzo[a]pyrene hydrolase (rxn15652_c), EC 2.5.1.18
   Benzo[a]pyrene-cis-7,8-dihydrodiol + GSH ⇌ 7,8-Dihydro-7-hydroxy-8-S-glutathionyl-benzo[a]pyrene + H2O  (cytosol)
   Genes: sar:SAR0971

11. (1S)-Hydroxy-(2S)-Glutathionyl-1,2-Dihydronaphthalene Glutathione-Lyase (Epoxide-Forming) (rxn04811_c), EC 2.5.1.18
   (1S,2R)-Naphthalene epoxide + GSH ⇌ (1S)-Hydroxy-(2S)-glutathionyl-1,2-dihydronaphthalene  (cytosol)
   Genes: sar:SAR0971

12. S-(2,2-Dichloro-1-Hydroxy)Ethyl-Glutathione 2,2-Dichloroacetaldehyde-Lyase (Glutathione-Forming) (rxn04894_c), EC 2.5.1.18
   2,2-Dichloroacetaldehyde + GSH ⇌ S-(2,2-Dichloro-1-hydroxy)ethyl glutathione  (cytosol)
   Genes: sar:SAR0971

13. 4,5-Dihydro-4-Hydroxy-5-S-Glutathionyl-Benzo[A]Pyrene Glutathione-Lyase (Epoxide-Forming) (rxn04886_c), EC 2.5.1.18
   Benzo[a]pyrene-4,5-oxide + GSH ⇌ 4,5-Dihydro-4-hydroxy-5-S-glutathionyl-benzo[a]pyrene  (cytosol)
   Genes: sar:SAR0971

14. 2-Bromoacetaldehyde:Glutathione S-(Formylmethyl)Transferase (rxn31883_c), EC 2.5.1.18
   2-Bromoacetaldehyde + GSH ⇌ HBr + S-(Formylmethyl)glutathione + H+  (cytosol)
   Genes: sar:SAR0971

15. 1,2-Dibromoethane:Glutathione Ethylenetransferase (rxn32152_c), EC 2.5.1.18
   1,2-Dibromoethane + GSH ⇌ Glutathione episulfonium ion + H+ + 2 HBr  (cytosol)
   Genes: sar:SAR0971

16. (1R)-Glutathionyl-(2R)-Hydroxy-1,2-Dihydronaphthalene Glutathione-Lyase (Epoxide-Forming) (rxn04810_c), EC 2.5.1.18
   GSH + (1S,2R)-Naphthalene epoxide ⇌ (1R)-Glutathionyl-(2R)-hydroxy-1,2-dihydronaphthalene  (cytosol)
   Genes: sar:SAR0971

17. 3,4-Dihydro-3-Hydroxy-4-S-Glutathionyl Bromobenzene Glutathione-Lyase (Epoxide-Forming) (rxn04872_c), EC 2.5.1.18
   Bromobenzene-3,4-oxide + GSH ⇌ 3,4-Dihydro-3-hydroxy-4-S-glutathionyl bromobenzene  (cytosol)
   Genes: sar:SAR0971

18. 1-Nitro-5-Glutathionyl-6-Hydroxy-5,6-Dihydronaphthalene Glutathione-Lyase (Epoxide-Forming) (rxn04833_c), EC 2.5.1.18
   GSH + 1-Nitronaphthalene-5,6-oxide ⇌ 1-Nitro-5-glutathionyl-6-hydroxy-5,6-dihydronaphthalene  (cytosol)
   Genes: sar:SAR0971

19. (1R)-Hydroxy-(2R)-Glutathionyl-1,2-Dihydronaphthalene Glutathione-Lyase (Epoxide-Forming) (rxn04809_c), EC 2.5.1.18
   (1R,2S)-Naphthalene epoxide + GSH ⇌ (1R)-Hydroxy-(2R)-glutathionyl-1,2-dihydronaphthalene  (cytosol)
   Genes: sar:SAR0971

20. 1-Nitro-7-Glutathionyl-8-Hydroxy-7,8-Dihydronaphthalene Glutathione-Lyase (Epoxide-Forming) (rxn04831_c), EC 2.5.1.18
   GSH + 1-Nitronaphthalene-7,8-oxide ⇌ 1-Nitro-7-glutathionyl-8-hydroxy-7,8-dihydronaphthalene  (cytosol)
   Genes: sar:SAR0971

21. 1,2-Dihydronaphthalene-1,2-diol dehydrogenase (rxn32876_c), EC 1.3.1.20
   1,2-Dihydronaphthalene-1,2-diol + NADP → 1,2-Naphthalenediol + NADPH + H+  (cytosol)
   Genes: ppy:PPE_00921

Genes: lros:LROSL1_0248, efc:EFAU004_00331, reh:H16_B1699, esi:Exig_1536, sar:SAR0971, ppy:PPE_00921